A KEGG organism pathway
Organism: Chlamydia trachomatis L2b/UCH-2 (Prokaryotes > Bacteria > Chlamydiota > Chlamydia)
The steps and any description are KEGG's general ones. This genome's genes are matched to them by orthology.

[Reactions]
* Thiamin diphosphate + 2-Oxobutanoate => 2-(alpha-Hydroxypropyl)thiamine diphosphate. 2-Oxobutanoate + Thiamin diphosphate <=> 2-(alpha-Hydroxypropyl)thiamine diphosphate + CO2 (R10996, EC 1.2.4.4). Catalysed by 2-oxoisovalerate dehydrogenase E1 component: L2BUCH2_00351.
* 2-(alpha-Hydroxypropyl)thiamine diphosphate + Enzyme N6-(lipoyl)lysine <=> Enzyme N6-(S-propyldihydrolipoyl)lysine + Thiamin diphosphate (R10997, EC 1.2.4.4). Catalysed by 2-oxoisovalerate dehydrogenase E1 component: L2BUCH2_00351.
* Enzyme N6-(dihydrolipoyl)lysine => Enzyme N6-(lipoyl)lysine. Enzyme N6-(dihydrolipoyl)lysine + NAD+ <=> Enzyme N6-(lipoyl)lysine + NADH + H+ (R07618, EC 1.8.1.4). Catalysed by dihydrolipoyl dehydrogenase: L2BUCH2_00584.
* Acetyl-CoA => Malonyl-CoA. ATP + Acetyl-CoA + HCO3- <=> ADP + Orthophosphate + Malonyl-CoA (R00742, EC 6.4.1.2). Catalysed by acetyl-CoA carboxylase, biotin carboxylase subunit: L2BUCH2_00126; acetyl-CoA carboxylase carboxyl transferase subunit alpha: L2BUCH2_00270; acetyl-CoA carboxylase carboxyl transferase subunit beta: L2BUCH2_00298; acetyl-CoA carboxylase biotin carboxyl carrier protein: L2BUCH2_00125.
* Succinate <=> Succinyl-CoA. ATP + Succinate + CoA <=> ADP + Orthophosphate + Succinyl-CoA (R00405, EC 6.2.1.5). Catalysed by succinyl-CoA synthetase alpha subunit: L2BUCH2_00875; succinyl-CoA synthetase beta subunit: L2BUCH2_00874.

This pathway is Propanoate metabolism - Chlamydia trachomatis L2b/UCH-2.
KEGG pathway ctru00640
Class: Metabolism > Carbohydrate metabolism
